Glycine and Serine Metabolism in Escherichia coli (genome 562.16372)
Subsystem of BiGGr 562_16372, a genome-scale metabolic model of Escherichia coli (genome 562.16372). It holds 18 reactions and 20 genes.
The model file names no subsystems; reactions are grouped by the subsystem or pathway that their identifiers have in BiGG, VMH, KEGG or MetaCyc, so a group may be only a fragment of its pathway.

reaction | equation | compartment | EC | gene rule | PMID
THRD: L-threonine dehydrogenase | NAD(1-) + L-threonine zwitterion => L-2-amino-3-oxobutanoic acid + hydron + NADH(2-) | cytosol | 1.1.1.103 | GLMKKJFH_03505 or GLMKKJFH_03475 | -
GLYAT: glycine C-acetyltransferase | acetyl-CoA(4-) + glycine <=> L-2-amino-3-oxobutanoic acid + coenzyme A(4-) | cytosol | 2.3.1.29, 2.3.1.37 | GLMKKJFH_02867 | -
AHGDx: (S)-alpha-hydroxyglutarate dehydrogenase | (S)-2-hydroxyglutarate(2-) + NAD(1-) <=> 2-oxoglutarate(2-) + hydron + NADH(2-) | cytosol | 1.1.1.272, 1.1.1.399, 1.1.1. | GLMKKJFH_02771 | -
ARHGDx: (R)-alpha-hydroxyglutarate dehydrogenase | NAD(1-) + (R)-2-hydroxyglutarate(2-) <=> 2-oxoglutarate(2-) + hydron + NADH(2-) | cytosol | - | GLMKKJFH_02771 | -
LSERDHr: L-serine dehydrogenase | NADP(3-) + L-serine <=> L-3-oxoalanine zwitterion + hydron + NADPH(4-) | cytosol | 1.1.1.276 | GLMKKJFH_01512 | -
DSERDHr: D-serine dehydrogenase | NADP(3-) + D-serine <=> L-3-oxoalanine zwitterion + hydron + NADPH(4-) | cytosol | - | GLMKKJFH_01512 | -
GLYCK2: glycerate kinase | ATP(4-) + D-glycerate => 2-phosphonato-D-glycerate(3-) + ADP(3-) + hydron | cytosol | 2.7.1.165, 2.7.1.31 | GLMKKJFH_03001 | -
PSP_Lpp: phospho-L-serine phosphatase (periplasmic) | water + O-phosphonato-L-serine(2-) => hydrogenphosphate + L-serine | periplasm | 3.1.3.3 | GLMKKJFH_03987 or GLMKKJFH_00339 | -
SARCOX: sarcosine oxidase | water + dioxygen + sarcosine => formaldehyde + glycine + hydrogen peroxide | cytosol | 1.5.3.1 | GLMKKJFH_01064 | -
GHMT2r: glycine hydroxymethyltransferase, reversible | L-serine + (6S)-5,6,7,8-tetrahydrofolate(2-) <=> glycine + water + (6R)-5,10-methylenetetrahydrofolate(2-) | cytosol | 2.1.2.1 | GLMKKJFH_02438 | -
4HTHRA: 4-hydroxy-L-threonine aldolase | 4-hydroxy-L-threonine <=> (Z)-1,2-ethenediol + glycine | cytosol | - | GLMKKJFH_00881 | -
MTRPOX: N-methyltryptophan oxidase | 3-(1H-indol-3-yl)-2-(methylamino)propanoic acid + water + dioxygen => formaldehyde + hydrogen peroxide + L-tryptophan zwitterion | cytosol | 1.5.3.2 | GLMKKJFH_01064 | -
PGCD: phosphoglycerate dehydrogenase | 3-phosphonato-D-glycerate(3-) + NAD(1-) => 3-phosphonatooxypyruvate(3-) + hydron + NADH(2-) | cytosol | 1.1.1.95 | GLMKKJFH_02771 | -
PSERT: phosphoserine transaminase | 3-phosphonatooxypyruvate(3-) + L-glutamate(1-) => 2-oxoglutarate(2-) + O-phosphonato-L-serine(2-) | cytosol | 2.6.1.52 | GLMKKJFH_00918 | -
PSP_L: phosphoserine phosphatase (L-serine) | water + O-phosphonato-L-serine(2-) => hydrogenphosphate + L-serine | cytosol | 3.1.3.3 | GLMKKJFH_04343 | -
SERD_L: L-serine deaminase | L-serine => ammonium + pyruvate | cytosol | 4.3.1.15, 4.3.1.17, 4.3.1.19 | GLMKKJFH_02992 or GLMKKJFH_01784 or GLMKKJFH_02659 or GLMKKJFH_03615 or GLMKKJFH_02997 | -
SERD_D: D-serine deaminase | D-serine => ammonium + pyruvate | cytosol | 4.3.1.18 | GLMKKJFH_02261 | -
SHGO: S-2-hydroxyglutarate oxidase | (S)-2-hydroxyglutarate(2-) + dioxygen => 2-oxoglutarate(2-) + hydrogen peroxide | cytosol | - | GLMKKJFH_02516 | -

Genes: GLMKKJFH_02992, GLMKKJFH_01784, GLMKKJFH_02659, GLMKKJFH_03615, GLMKKJFH_02997, GLMKKJFH_03505, GLMKKJFH_03475, GLMKKJFH_02438, GLMKKJFH_02867, GLMKKJFH_03001, GLMKKJFH_00918, GLMKKJFH_04343, GLMKKJFH_02771, GLMKKJFH_03987, GLMKKJFH_00339, GLMKKJFH_01064, GLMKKJFH_02261, GLMKKJFH_01512, GLMKKJFH_02516, GLMKKJFH_00881